One subsystem of AGORA2 Helicobacter pylori Hp H 28, a genome-scale metabolic model of Helicobacter pylori Hp H 28, version 2.01: 6 reactions and 6 genes.
Reactions are grouped by the subsystem they have in other AGORA2 strains.

1. ATP synthase (four protons for one ATP), periplasmatic
   ADP [cytoplasm] + 4 proton [periplasm] + hydrogenphosphate [cytoplasm] => ATP [cytoplasm] + Water [cytoplasm] + 3 proton [cytoplasm]

2. cytochrome-c oxidase (2 protons), EC 1.9.3.1
   2 Ferrocytochrome C + 2 proton + 0.5 O2 => 2 Ferricytochrome c + Water  (cytoplasm)
   Genes: AYS28_RS01930 or AYS28_RS01925 or AYS28_RS01920 or AYS28_RS01915

3. Cytochrome oxidase, proton pump (Menaquinol), periplasmatic
   4 proton [cytoplasm] + Menaquinol 8 [cytoplasm] + 0.5 O2 [cytoplasm] => Water [cytoplasm] + 4 proton [periplasm] + Menaquinone 8 [cytoplasm]

4. Fe2 NAD oxidoreductase
   2 Fe2+ + proton + Nicotinamide adenine dinucleotide <=> 2 Fe3+ + Nicotinamide adenine dinucleotide - reduced  (cytoplasm)
   Genes: AYS28_RS02420

5. flavin reductase (NAD), EC 1.5.1.36, 1.5.1.41
   proton + Nicotinamide adenine dinucleotide - reduced + Riboflavin => Nicotinamide adenine dinucleotide + Reduced riboflavin  (cytoplasm)
   Genes: AYS28_RS03340

6. NADH dehydrogenase (ubiquinone-8 & 3.5 protons), periplasmatic
   4.5 proton [cytoplasm] + Nicotinamide adenine dinucleotide - reduced [cytoplasm] + Ubiquinone-8 [cytoplasm] => 3.5 proton [periplasm] + Nicotinamide adenine dinucleotide [cytoplasm] + Ubiquinol-8 [cytoplasm]

Subsystem: Respiration